One subsystem of Path2Models BMID000000142674, a genome-scale metabolic model of Acinetobacter baumannii TYTH-1: 25 reactions and 34 genes.
The model assigns no subsystems; reactions are grouped by the KEGG pathway of their KEGG reaction, so a group may be only a fragment of its pathway. Arrows are two-way because the pipeline did not curate directions.

1. oxalosuccinate carboxy-lyase (2-oxoglutarate-forming), EC 1.1.1.41, 1.1.1.42, 4.1.1.-
   H(+) + oxalatosuccinate(3-) <-> CO(2) + 2-oxoglutarate  (intracellular)
   Genes: M3Q_2989 or M3Q_2991

2. R00621, EC 1.2.4.2
   2 H(+) + 2-oxoglutarate + Thiamine diphosphate <-> CO(2) + 3-Carboxy-1-hydroxypropyl-ThPP  (intracellular)
   Genes: M3Q_3188 or M3Q_2089 or M3Q_3186 or M3Q_3187 or M3Q_3313 or M3Q_3314 or M3Q_3418

3. R03316, EC 1.2.4.2
   [Dihydrolipoyllysine-residue succinyltransferase] S-succinyldihydrolipoyllysine + Thiamine diphosphate <-> 3-Carboxy-1-hydroxypropyl-ThPP + Enzyme N6-(lipoyl)lysine  (intracellular)
   Genes: M3Q_3188 or M3Q_2089 or M3Q_3186 or M3Q_3187 or M3Q_3313 or M3Q_3314 or M3Q_3418

4. R03270, EC 1.2.4.1
   H(+) + [Dihydrolipoyllysine-residue acetyltransferase] S-acetyldihydrolipoyllysine + Thiamine diphosphate <-> 2-Hydroxyethyl-ThPP + Enzyme N6-(lipoyl)lysine  (intracellular)
   Genes: M3Q_2086 or M3Q_2087 or M3Q_64 or M3Q_2088 or M3Q_2089 or M3Q_3186 or M3Q_3313 or M3Q_3418 or M3Q_63

5. pyruvate:thiamin diphosphate acetaldehydetransferase (decarboxylating), EC 1.2.4.1, 2.2.1.6, 4.1.1.1
   H(+) + H(+) + pyruvate + Thiamine diphosphate <-> CO(2) + 2-Hydroxyethyl-ThPP  (intracellular)
   Genes: M3Q_2086 or M3Q_2087 or M3Q_64 or M3Q_1256 or M3Q_795 or M3Q_796 or M3Q_2088 or M3Q_2089 or M3Q_3186 or M3Q_3313 or M3Q_3418 or M3Q_63

6. GTP:oxaloacetate carboxy-lyase (adding GTP;phosphoenolpyruvate-forming), EC 4.1.1.32
   H(+) + oxaloacetate + GTP <-> CO(2) + GDP(2-) + phosphoenolpyruvate  (intracellular)
   Genes: M3Q_3144 or M3Q_192

7. ITP:oxaloacetate carboxy-lyase (adding ITP; phosphoenolpyruvate-forming), EC 4.1.1.32, 4.1.1.49
   H(+) + CO(2) + phosphoenolpyruvate + IDP <-> ITP(3-) + oxaloacetate  (intracellular)
   Genes: M3Q_3144 or M3Q_192

8. Succinate:CoA ligase (IDP-forming), EC 6.2.1.4
   H(+) + phosphate + IDP + succinyl-CoA(5-) <-> CoA + succinate(2-) + ITP(3-)  (intracellular)
   Genes: M3Q_3184 or M3Q_3185 or M3Q_3311 or M3Q_3312

9. Succinate:CoA ligase (ADP-forming), EC 6.2.1.4, 6.2.1.5
   ADP + phosphate + succinyl-CoA(5-) <-> CoA + succinate(2-) + ATP  (intracellular)
   Genes: M3Q_3184 or M3Q_3185 or M3Q_3311 or M3Q_3312

10. Succinate:CoA ligase (GDP-forming), EC 6.2.1.4
   H(+) + CoA + succinate(2-) + GTP <-> GDP(2-) + phosphate + succinyl-CoA(5-)  (intracellular)
   Genes: M3Q_3184 or M3Q_3185 or M3Q_3311 or M3Q_3312

11. succinyl-CoA:enzyme N6-(dihydrolipoyl)lysine S-succinyltransferase, EC 2.3.1.61
   dihydrolipoylprotein + succinyl-CoA(5-) <-> CoA + [Dihydrolipoyllysine-residue succinyltransferase] S-succinyldihydrolipoyllysine  (intracellular)
   Genes: M3Q_3187 or M3Q_3314 or M3Q_2089 or M3Q_3186 or M3Q_3188 or M3Q_3313 or M3Q_3418

12. 2-oxoglutarate:ferredoxin oxidoreductase (decarboxylating), EC 1.2.7.3
   2 H(+) + CO(2) + 2 reduced ferredoxin + succinyl-CoA(5-) <-> CoA + 2 oxidized ferredoxin + 2-oxoglutarate  (intracellular)
   Genes: M3Q_2089 or M3Q_3186 or M3Q_3187 or M3Q_3188 or M3Q_3313 or M3Q_3314 or M3Q_3418

13. Isocitrate:NAD+ oxidoreductase (decarboxylating), EC 1.1.1.286, 1.1.1.41
   NAD(+) + isocitrate(3-) <-> NADH(2-) + CO(2) + 2-oxoglutarate  (intracellular)
   Genes: M3Q_2989 or M3Q_2991

14. pyruvate:ferredoxin 2-oxidoreductase (CoA-acetylating), EC 1.2.7.-, 1.2.7.1
   H(+) + CO(2) + reduced ferredoxin + acetyl-CoA(4-) <-> CoA + oxidized ferredoxin + pyruvate  (intracellular)
   Genes: M3Q_2086 or M3Q_2087 or M3Q_2088 or M3Q_2089 or M3Q_3186 or M3Q_3313 or M3Q_3418 or M3Q_63 or M3Q_64

15. ATP:oxaloacetate carboxy-lyase (transphosphorylating;phosphoenolpyruvate-forming), EC 4.1.1.49
   CO(2) + ADP + phosphoenolpyruvate <-> ATP + oxaloacetate  (intracellular)
   Genes: M3Q_192 or M3Q_3144

16. acetyl-CoA:oxaloacetate C-acetyltransferase (thioester-hydrolysing), EC 2.3.3.1, 2.3.3.3, 4.1.3.7
   H2O + acetyl-CoA(4-) + oxaloacetate <-> H(+) + CoA + citrate  (intracellular)
   Genes: M3Q_3193

17. citrate hydro-lyase (cis-aconitate-forming), EC 4.2.1.3, 4.2.1.4
   H2O + cis-aconitate(3-) <-> citrate  (intracellular)
   Genes: M3Q_2577 or M3Q_312 or M3Q_806

18. acetyl-CoA:oxaloacetate C-acetyltransferase [(pro-S)-carboxymethyl-forming, ADP-phosphorylating], EC 2.3.3.8, 4.1.3.6
   CoA + citrate + ATP <-> acetyl-CoA(4-) + oxaloacetate + ADP + phosphate  (intracellular)
   Genes: M3Q_3193

19. acetyl-CoA:enzyme N6-(dihydrolipoyl)lysine S-acetyltransferase, EC 2.3.1.12
   dihydrolipoylprotein + acetyl-CoA(4-) <-> CoA + [Dihydrolipoyllysine-residue acetyltransferase] S-acetyldihydrolipoyllysine  (intracellular)
   Genes: M3Q_2088 or M3Q_63 or M3Q_2086 or M3Q_2087 or M3Q_2089 or M3Q_3186 or M3Q_3313 or M3Q_3418 or M3Q_64

20. (S)-malate:NAD+ oxidoreductase, EC 1.1.1.299, 1.1.1.37, 1.1.1.38
   H(+) + NADH(2-) + oxaloacetate <-> NAD(+) + (S)-malate  (intracellular)
   Genes: M3Q_3453

21. (S)-malate hydro-lyase (fumarate-forming), EC 4.2.1.2
   H2O + fumarate(2-) <-> (S)-malate  (intracellular)
   Genes: M3Q_2457 or M3Q_736

22. enzyme N6-(dihydrolipoyl)lysine:NAD+ oxidoreductase, EC 1.8.1.4
   H(+) + NADH(2-) + Enzyme N6-(lipoyl)lysine <-> dihydrolipoylprotein + NAD(+)  (intracellular)
   Genes: M3Q_2089 or M3Q_3186 or M3Q_3313 or M3Q_3418 or M3Q_3187 or M3Q_3188 or M3Q_3314 or M3Q_2086 or M3Q_2087 or M3Q_2088 or M3Q_63 or M3Q_64

23. Succinate:ubiquinone oxidoreductase, EC 1.3.5.1
   succinate(2-) + Ubiquinone <-> Ubiquinol + fumarate(2-)  (intracellular)
   Genes: M3Q_3189 or M3Q_3190 or M3Q_3191 or M3Q_3192

24. Isocitrate:NADP+ oxidoreductase, EC 1.1.1.42
   H(+) + oxalatosuccinate(3-) + NADPH <-> NADP(+) + isocitrate(3-)  (intracellular)
   Genes: M3Q_2989 or M3Q_2991

25. isocitrate hydro-lyase (cis-aconitate-forming), EC 4.2.1.3
   H2O + cis-aconitate(3-) <-> isocitrate(3-)  (intracellular)
   Genes: M3Q_2577 or M3Q_312 or M3Q_806

Genes: M3Q_2086, M3Q_2087, M3Q_64, M3Q_1256, M3Q_795, M3Q_796, M3Q_2088, M3Q_2089, M3Q_3186, M3Q_3313, M3Q_3418, M3Q_63, M3Q_3187, M3Q_3188, M3Q_3314, M3Q_3144, M3Q_192, M3Q_3184, M3Q_3185, M3Q_3311, M3Q_3312, M3Q_2989, M3Q_2991, M3Q_2457, M3Q_736, M3Q_2577, M3Q_312, M3Q_806, M3Q_3193, M3Q_3453, M3Q_3189, M3Q_3190, M3Q_3191, M3Q_3192

Subsystem: Citrate cycle (TCA cycle)